A KEGG organism pathway
Organism: Kocuria varians (Prokaryotes > Bacteria > Actinomycetota > Kocuria)
The steps and any description are KEGG's general ones. This genome's genes are matched to them by orthology.

[Reaction sequence 1]
Step 1: L-Glutamyl-tRNA(Glu) => (S)-4-Amino-5-oxopentanoate. L-Glutamyl-tRNA(Glu) + NADPH + H+ <=> (S)-4-Amino-5-oxopentanoate + tRNA(Glu) + NADP+ (R04109, EC 1.2.1.70). Catalysed by glutamyl-tRNA reductase: hemA (CIB50_0002309).
Step 2: (S)-4-Amino-5-oxopentanoate => 5-Aminolevulinate. 5-Aminolevulinate <=> (S)-4-Amino-5-oxopentanoate (R02272, EC 5.4.3.8). Catalysed by glutamate-1-semialdehyde 2,1-aminomutase: hemL (CIB50_0002302).
Step 3: 5-Aminolevulinate => Porphobilinogen. 2 5-Aminolevulinate <=> Porphobilinogen + 2 H2O (R00036, EC 4.2.1.24). Catalysed by porphobilinogen synthase: hemB (CIB50_0002303).
Step 4: Porphobilinogen => Hydroxymethylbilane. 4 Porphobilinogen + H2O <=> Hydroxymethylbilane + 4 Ammonia (R00084, EC 2.5.1.61). Catalysed by hydroxymethylbilane synthase: hemC (CIB50_0002304).
Step 5: Hydroxymethylbilane => Uroporphyrinogen III. Hydroxymethylbilane <=> Uroporphyrinogen III + H2O (R03165, EC 4.2.1.75). Catalysed by uroporphyrinogen-III synthase: CIB50_0001387.
Step 6: Uroporphyrinogen III => Precorrin 2. 2 S-Adenosyl-L-methionine + Uroporphyrinogen III <=> 2 S-Adenosyl-L-homocysteine + Precorrin 2 (R03194, EC 2.1.1.107). Catalysed by uroporphyrin-III C-methyltransferase / precorrin-2 dehydrogenase / sirohydrochlorin ferrochelatase: cysG (CIB50_0002042).
Step 7: Precorrin 2 => Sirohydrochlorin. Precorrin 2 + NAD+ <=> Sirohydrochlorin + NADH + H+ (R03947, EC 1.3.1.76). Catalysed by uroporphyrin-III C-methyltransferase / precorrin-2 dehydrogenase / sirohydrochlorin ferrochelatase: cysG.
Step 8: Sirohydrochlorin => Siroheme. Siroheme + 2 H+ <=> Fe2+ + Sirohydrochlorin (R02864, EC 4.99.1.4). Catalysed by uroporphyrin-III C-methyltransferase / precorrin-2 dehydrogenase / sirohydrochlorin ferrochelatase: cysG.

[Reaction sequence 2]
Step 1: UMP <=> UDP. ATP + UMP <=> ADP + UDP (R00158, EC 2.7.4.22). Catalysed by uridylate kinase: pyrH (CIB50_0001474).
Step 2: UDP <=> UTP. ATP + UDP <=> ADP + UTP (R00156, EC 2.7.4.6). Catalysed by nucleoside-diphosphate kinase: ndkA (CIB50_0002036).
Step 3: UTP => CTP. ATP + UTP + Ammonia <=> ADP + Orthophosphate + CTP (R00571, EC 6.3.4.2). Catalysed by CTP synthase: pyrG (CIB50_0001565). Alternatively: ATP + UTP + L-Glutamine + H2O <=> ADP + Orthophosphate + CTP + L-Glutamate (R00573, EC 6.3.4.2). Catalysed by CTP synthase: pyrG.
Step 4: CTP <=> CDP. ATP + CDP <=> ADP + CTP (R00570, EC 2.7.4.6). Catalysed by nucleoside-diphosphate kinase: ndkA.

[Reaction sequence 3]
Step 1: L-Aspartate => Iminoaspartate. L-Aspartate + Oxygen <=> Iminoaspartate + Hydrogen peroxide (R00481, EC 1.4.3.16). Catalysed by L-aspartate oxidase: nadB (CIB50_0000645).
Step 2: Iminoaspartate => Quinolinate. Quinolinate + 2 H2O + Orthophosphate <=> Iminoaspartate + Glycerone phosphate (R04292, EC 2.5.1.72). Catalysed by quinolinate synthase: nadA (CIB50_0000644).
Step 3: Quinolinate => Nicotinate D-ribonucleotide. Nicotinate D-ribonucleotide + Diphosphate + CO2 <=> Quinolinate + 5-Phospho-alpha-D-ribose 1-diphosphate (R03348, EC 2.4.2.19). Catalysed by nicotinate-nucleotide pyrophosphorylase (carboxylating): nadC (CIB50_0000646).
Step 4: Nicotinate D-ribonucleotide => Deamino-NAD+. ATP + Nicotinate D-ribonucleotide <=> Diphosphate + Deamino-NAD+ (R03005, EC 2.7.7.18). Catalysed by nicotinate-nucleotide adenylyltransferase: nadD (CIB50_0002025).
Step 5: Deamino-NAD+ => NAD+. ATP + Deamino-NAD+ + Ammonia <=> AMP + Diphosphate + NAD+ (R00189, EC 6.3.1.5). Catalysed by NAD+ synthase: nadE (CIB50_0000536).

[Reaction sequence 4]
Step 1: Pantothenate => D-4'-Phosphopantothenate. ATP + Pantothenate <=> ADP + D-4'-Phosphopantothenate (R03018, EC 2.7.1.33). Catalysed by type I pantothenate kinase: coaA (CIB50_0000034).
Step 2: D-4'-Phosphopantothenate => (R)-4'-Phosphopantothenoyl-L-cysteine. CTP + D-4'-Phosphopantothenate + L-Cysteine <=> CMP + Diphosphate + (R)-4'-Phosphopantothenoyl-L-cysteine (R04231, EC 6.3.2.5). Catalysed by phosphopantothenoylcysteine decarboxylase / phosphopantothenate---cysteine ligase: coaBC (CIB50_0001802).
Step 3: (R)-4'-Phosphopantothenoyl-L-cysteine => Pantetheine 4'-phosphate. (R)-4'-Phosphopantothenoyl-L-cysteine <=> Pantetheine 4'-phosphate + CO2 (R03269, EC 4.1.1.36). Catalysed by phosphopantothenoylcysteine decarboxylase / phosphopantothenate---cysteine ligase: coaBC.
Step 4: Pantetheine 4'-phosphate => Dephospho-CoA. ATP + Pantetheine 4'-phosphate <=> Diphosphate + Dephospho-CoA (R03035, EC 2.7.7.3). Catalysed by pantetheine-phosphate adenylyltransferase: coaD (CIB50_0002129).
Step 5: Dephospho-CoA => CoA. ATP + Dephospho-CoA <=> ADP + CoA (R00130, EC 2.7.1.24). Catalysed by dephospho-CoA kinase: coaE (CIB50_0001936).

[Reaction sequence 5]
Step 1: Pimeloyl-[acyl-carrier protein] => 8-Amino-7-oxononanoate. Pimeloyl-[acyl-carrier protein] + L-Alanine <=> 8-Amino-7-oxononanoate + Acyl-carrier protein + CO2 (R10124, EC 2.3.1.47). Catalysed by 8-amino-7-oxononanoate synthase: bioF (CIB50_0000453).
Step 2: New starting compound: Pimeloyl-CoA => 8-Amino-7-oxononanoate. Pimeloyl-CoA + L-Alanine <=> 8-Amino-7-oxononanoate + CoA + CO2 (R03210, EC 2.3.1.47). Catalysed by 8-amino-7-oxononanoate synthase: bioF.
Step 3: 8-Amino-7-oxononanoate => 7,8-Diaminononanoate. S-Adenosyl-L-methionine + 8-Amino-7-oxononanoate <=> S-Adenosyl-4-methylthio-2-oxobutanoate + 7,8-Diaminononanoate (R03231, EC 2.6.1.62). Catalysed by adenosylmethionine---8-amino-7-oxononanoate aminotransferase: bioA (CIB50_0000454).
Step 4: 7,8-Diaminononanoate => Dethiobiotin. ATP + 7,8-Diaminononanoate + CO2 <=> ADP + Orthophosphate + Dethiobiotin (R03182, EC 6.3.3.3). Catalysed by dethiobiotin synthetase: bioD (CIB50_0000452).
Step 5: Dethiobiotin => Biotin. Dethiobiotin + Sulfur donor + 2 S-Adenosyl-L-methionine + 2 e- + 2 H+ <=> Biotin + 2 L-Methionine + 2 5'-Deoxyadenosine (R01078, EC 2.8.1.6). Catalysed by biotin synthase: bioB (CIB50_0000455).

[Reaction sequence 6]
Step 1: IMP => N6-(1,2-Dicarboxyethyl)-AMP. GTP + IMP + L-Aspartate <=> GDP + Orthophosphate + N6-(1,2-Dicarboxyethyl)-AMP (R01135, EC 6.3.4.4). Catalysed by adenylosuccinate synthase: purA (CIB50_0000499).
Step 2: N6-(1,2-Dicarboxyethyl)-AMP => AMP. N6-(1,2-Dicarboxyethyl)-AMP <=> Fumarate + AMP (R01083, EC 4.3.2.2). Catalysed by adenylosuccinate lyase: purB (CIB50_0000359).
Step 3: AMP => ADP. ATP + AMP <=> 2 ADP (R00127, EC 2.7.4.3). Catalysed by adenylate kinase: adk (CIB50_0000049).
Step 4: ADP => ATP. ATP + NDP <=> ADP + Nucleoside triphosphate (R00331, EC 2.7.4.6). Catalysed by nucleoside-diphosphate kinase: ndkA.

[Reaction sequence 7]
Step 1: Octanoyl-[acp] => [Lipoyl-carrier protein E2]-N6-octanoyl-L-lysine. Octanoyl-[acp] + Lipoyl-carrier protein E2 <=> [Lipoyl-carrier protein E2]-N6-octanoyl-L-lysine + Acyl-carrier protein (R12427, EC 2.3.1.181). Catalysed by lipoyl(octanoyl) transferase: lipB (CIB50_0001681).
Step 2: [Lipoyl-carrier protein E2]-N6-octanoyl-L-lysine => Enzyme N6-(dihydrolipoyl)lysine. [Lipoyl-carrier protein E2]-N6-octanoyl-L-lysine + [Fe-S] cluster scaffold protein carrying a [4Fe-4S]2+ cluster + 2 S-Adenosyl-L-methionine + 2 Reduced [2Fe-2S] ferredoxin + 8 H+ <=> Enzyme N6-(dihydrolipoyl)lysine + [Fe-S] cluster scaffold protein + 2 Hydrogen sulfide + 4 Fe2+ + 2 L-Methionine + 2 5'-Deoxyadenosine + 2 Oxidized [2Fe-2S] ferredoxin (R12423, EC 2.8.1.8). Catalysed by lipoyl synthase: lipA (CIB50_0001680).
Step 3: From the substrate of step 1: Octanoyl-[acp] => [Glycine cleavage system H]-N6-octanoyl-L-lysine. Octanoyl-[acp] + Glycine cleavage system H <=> [Glycine cleavage system H]-N6-octanoyl-L-lysine + Acyl-carrier protein (R12428, EC 2.3.1.181). Catalysed by lipoyl(octanoyl) transferase: lipB.
Step 4: [Glycine cleavage system H]-N6-octanoyl-L-lysine => Dihydrolipoylprotein. [Glycine cleavage system H]-N6-octanoyl-L-lysine + [Fe-S] cluster scaffold protein carrying a [4Fe-4S]2+ cluster + 2 S-Adenosyl-L-methionine + 2 Reduced [2Fe-2S] ferredoxin + 8 H+ <=> Dihydrolipoylprotein + [Fe-S] cluster scaffold protein + 2 Hydrogen sulfide + 4 Fe2+ + 2 L-Methionine + 2 5'-Deoxyadenosine + 2 Oxidized [2Fe-2S] ferredoxin (R12424, EC 2.8.1.8). Catalysed by lipoyl synthase: lipA.

[Reaction sequence 8 (genes listed for only part of it)]
Step 1: L-Glutamate => L-Glutamyl-tRNA(Glu). tRNA(Glu) + L-Glutamate + ATP <=> L-Glutamyl-tRNA(Glu) + Diphosphate + AMP (R05578, EC 6.1.1.17). Catalysed by glutamyl-tRNA synthetase: gluQ (CIB50_0000185), gltX (CIB50_0002147).
Step 2: L-Glutamyl-tRNA(Glu) => (S)-4-Amino-5-oxopentanoate. Reaction R04109 (hemA), as in step 1 of reaction sequence 1.
Step 3: (S)-4-Amino-5-oxopentanoate => 5-Aminolevulinate. Reaction R02272 (hemL), as in step 2 of reaction sequence 1.
Step 4: 5-Aminolevulinate => Porphobilinogen. Reaction R00036 (hemB), as in step 3 of reaction sequence 1.
Step 5: Porphobilinogen => Hydroxymethylbilane. Reaction R00084 (hemC), as in step 4 of reaction sequence 1.
Step 6: Hydroxymethylbilane => Uroporphyrinogen III. Reaction R03165 (CIB50_0001387), as in step 5 of reaction sequence 1.
Step 7: Uroporphyrinogen III => Coproporphyrinogen III. Uroporphyrinogen III <=> Coproporphyrinogen III + 4 CO2 (R03197, EC 4.1.1.37). Catalysed by uroporphyrinogen decarboxylase: hemE (CIB50_0002308).
Step 8: Coproporphyrinogen III => Protoporphyrinogen IX. Reaction R03220 or R06895. No gene is listed for this step.
Step 9: Protoporphyrinogen IX => Protoporphyrin. Protoporphyrinogen IX + 3 Oxygen <=> Protoporphyrin + 3 Hydrogen peroxide (R03222, EC 1.3.3.4). Catalysed by protoporphyrinogen/coproporphyrinogen III oxidase: hemY (CIB50_0002307).
Step 10: Protoporphyrin => Heme. Protoporphyrin + Fe2+ <=> Heme + 2 H+ (R00310, EC 4.98.1.1). Catalysed by protoporphyrin/coproporphyrin ferrochelatase: hemH (CIB50_0002305).

[Reaction sequence 9 (genes listed for only part of it)]
Step 1: L-Glutamyl-tRNA(Glu) => (S)-4-Amino-5-oxopentanoate. Reaction R04109 (hemA), as in step 1 of reaction sequence 1.
Step 2: (S)-4-Amino-5-oxopentanoate => 5-Aminolevulinate. Reaction R02272 (hemL), as in step 2 of reaction sequence 1.
Step 3: 5-Aminolevulinate => Porphobilinogen. Reaction R00036 (hemB), as in step 3 of reaction sequence 1.
Step 4: Porphobilinogen => Hydroxymethylbilane. Reaction R00084 (hemC), as in step 4 of reaction sequence 1.
Step 5: Hydroxymethylbilane => Uroporphyrinogen III. Reaction R03165 (CIB50_0001387), as in step 5 of reaction sequence 1.
Step 6: Uroporphyrinogen III => Coproporphyrinogen III. Reaction R03197 (hemE), as in step 7 of reaction sequence 8.
Step 7: Coproporphyrinogen III => Coproporphyrin III. Coproporphyrinogen III + 3 Oxygen <=> Coproporphyrin III + 3 Hydrogen peroxide (R04178, EC 1.3.3.15). Catalysed by protoporphyrinogen/coproporphyrinogen III oxidase: hemY.
Step 8: Coproporphyrin III => Fe-coproporphyrin III. Fe-coproporphyrin III + 2 H+ <=> Coproporphyrin III + Fe2+ (R11329, EC 4.99.1.9). Catalysed by protoporphyrin/coproporphyrin ferrochelatase: hemH.
Step 9: Fe-coproporphyrin III => Heme. Reaction R11522. No gene is listed for this step.

[Reaction sequence 10]
Step 1: L-Glutamine => Carbamoyl phosphate. 2 ATP + L-Glutamine + HCO3- + H2O <=> 2 ADP + Orthophosphate + L-Glutamate + Carbamoyl phosphate (R00575, EC 6.3.5.5). Catalysed by carbamoyl-phosphate synthase large subunit: carB (CIB50_0001797); carbamoyl-phosphate synthase small subunit: carA (CIB50_0001796).
Step 2: Carbamoyl phosphate => N-Carbamoyl-L-aspartate. Carbamoyl phosphate + L-Aspartate <=> Orthophosphate + N-Carbamoyl-L-aspartate (R01397, EC 2.1.3.2). Catalysed by aspartate carbamoyltransferase catalytic subunit: pyrB (CIB50_0001793).
Step 3: N-Carbamoyl-L-aspartate => (S)-Dihydroorotate. (S)-Dihydroorotate + H2O <=> N-Carbamoyl-L-aspartate (R01993, EC 3.5.2.3). Catalysed by dihydroorotase: pyrC (CIB50_0001794).
Step 4: (S)-Dihydroorotate => Orotate. (S)-Dihydroorotate + Quinone <=> Orotate + Hydroquinone (R01868, EC 1.3.5.2). Catalysed by dihydroorotate dehydrogenase: pyrD (CIB50_0001837).
Step 5: Orotate + 5-Phospho-alpha-D-ribose 1-diphosphate => Orotidine 5'-phosphate. Orotidine 5'-phosphate + Diphosphate <=> Orotate + 5-Phospho-alpha-D-ribose 1-diphosphate (R01870, EC 2.4.2.10). Catalysed by orotate phosphoribosyltransferase: pyrE_1 (CIB50_0000510).
Step 6: Orotidine 5'-phosphate => UMP. Orotidine 5'-phosphate <=> UMP + CO2 (R00965, EC 4.1.1.23). Catalysed by orotidine-5'-phosphate decarboxylase: pyrF (CIB50_0001798).

[Reaction sequence 11 (genes listed for only part of it)]
Step 1: Chorismate <=> Isochorismate. Reaction R01717. No gene is listed for this step.
Step 2: Isochorismate => 2-Succinyl-5-enolpyruvyl-6-hydroxy-3-cyclohexene-1-carboxylate. Isochorismate + 2-Oxoglutarate <=> 2-Succinyl-5-enolpyruvyl-6-hydroxy-3-cyclohexene-1-carboxylate + CO2 (R08165, EC 2.2.1.9). Catalysed by 2-succinyl-5-enolpyruvyl-6-hydroxy-3-cyclohexene-1-carboxylate synthase: menD (CIB50_0000153).
Step 3: 2-Succinyl-5-enolpyruvyl-6-hydroxy-3-cyclohexene-1-carboxylate => (1R,6R)-6-Hydroxy-2-succinylcyclohexa-2,4-diene-1-carboxylate. Reaction R08166. No gene is listed for this step.
Step 4: (1R,6R)-6-Hydroxy-2-succinylcyclohexa-2,4-diene-1-carboxylate => 2-Succinylbenzoate. 2-Succinylbenzoate + H2O <=> (1R,6R)-6-Hydroxy-2-succinylcyclohexa-2,4-diene-1-carboxylate (R04031, EC 4.2.1.113). Catalysed by o-succinylbenzoate synthase: menC (CIB50_0000159).
Step 5: 2-Succinylbenzoate => 2-Succinylbenzoyl-CoA. ATP + 2-Succinylbenzoate + CoA <=> AMP + Diphosphate + 2-Succinylbenzoyl-CoA (R04030, EC 6.2.1.26). Catalysed by o-succinylbenzoate---CoA ligase: menE (CIB50_0000193).
Step 6: 2-Succinylbenzoyl-CoA => 1,4-Dihydroxy-2-naphthoyl-CoA. 2-Succinylbenzoyl-CoA <=> 1,4-Dihydroxy-2-naphthoyl-CoA + H2O (R07263, EC 4.1.3.36). Catalysed by naphthoate synthase: menB (CIB50_0000192).
Step 7: 1,4-Dihydroxy-2-naphthoyl-CoA => 1,4-Dihydroxy-2-naphthoate. Reaction R07262. No gene is listed for this step.
Step 8: 1,4-Dihydroxy-2-naphthoate + all-trans-Polyprenyl diphosphate => Demethylmenaquinol. all-trans-Polyprenyl diphosphate + 1,4-Dihydroxy-2-naphthoate <=> Demethylmenaquinol + Diphosphate + CO2 (R10757, EC 2.5.1.74). Catalysed by 1,4-dihydroxy-2-naphthoate polyprenyltransferase: menA_1 (CIB50_0000194).
Step 9: Demethylmenaquinol => Menaquinol. Demethylmenaquinol + S-Adenosyl-L-methionine <=> Menaquinol + S-Adenosyl-L-homocysteine (R09736, EC 2.1.1.163). Catalysed by demethylmenaquinone methyltransferase / 2-methoxy-6-polyprenyl-1,4-benzoquinol methylase: menG (CIB50_0001691).

[Reaction sequence 12 (genes listed for only part of it)]
Step 1: Sulfur-carrier protein => Adenylyl-[sulfur-carrier protein]. Reaction R07459. No gene is listed for this step.
Step 2: Adenylyl-[sulfur-carrier protein] => Thiocarboxy-[sulfur-carrier protein]. Reaction R07461. No gene is listed for this step.
Step 3: New starting compound: Glycine => Iminoglycine. Glycine + Oxygen <=> Iminoglycine + Hydrogen peroxide (R07463, EC 1.4.3.19). Catalysed by glycine oxidase: hcnC (CIB50_0000253).
Step 4: 1-Deoxy-D-xylulose 5-phosphate + Iminoglycine + Thiocarboxy-[sulfur-carrier protein] => 2-[(2R,5Z)-2-Carboxy-4-methylthiazol-5(2H)-ylidene]ethyl phosphate. 1-Deoxy-D-xylulose 5-phosphate + Iminoglycine + Thiocarboxy-[sulfur-carrier protein] <=> 2-[(2R,5Z)-2-Carboxy-4-methylthiazol-5(2H)-ylidene]ethyl phosphate + Sulfur-carrier protein + 2 H2O (R10247, EC 2.8.1.10). Catalysed by thiazole synthase: thiG (CIB50_0000255).
Step 5: 2-[(2R,5Z)-2-Carboxy-4-methylthiazol-5(2H)-ylidene]ethyl phosphate => 2-(2-Carboxy-4-methylthiazol-5-yl)ethyl phosphate. Reaction R09977. No gene is listed for this step.
Step 6: New starting compound: Aminoimidazole ribotide => 4-Amino-2-methyl-5-(phosphooxymethyl)pyrimidine. Reaction R03472. No gene is listed for this step.
Step 7: 4-Amino-2-methyl-5-(phosphooxymethyl)pyrimidine => 4-Amino-5-hydroxymethyl-2-methylpyrimidine diphosphate. ATP + 4-Amino-2-methyl-5-(phosphooxymethyl)pyrimidine <=> ADP + 4-Amino-5-hydroxymethyl-2-methylpyrimidine diphosphate (R04509, EC 2.7.4.7). Catalysed by hydroxymethylpyrimidine/phosphomethylpyrimidine kinase: thiD (CIB50_0002032).
Step 8: 4-Amino-5-hydroxymethyl-2-methylpyrimidine diphosphate + 2-(2-Carboxy-4-methylthiazol-5-yl)ethyl phosphate => Thiamin monophosphate. 4-Amino-5-hydroxymethyl-2-methylpyrimidine diphosphate + 2-(2-Carboxy-4-methylthiazol-5-yl)ethyl phosphate <=> Thiamin monophosphate + Diphosphate + CO2 (R10712, EC 2.5.1.3). Catalysed by thiamine-phosphate pyrophosphorylase: thiE (CIB50_0000252).
Step 9: Thiamin monophosphate => Thiamin diphosphate. ATP + Thiamin monophosphate <=> ADP + Thiamin diphosphate (R00617, EC 2.7.4.16). Catalysed by thiamine-monophosphate kinase: thiL (CIB50_0002134).

[Reaction sequence 13 (genes listed for only part of it)]
Step 1: L-Valine <=> 3-Methyl-2-oxobutanoic acid. L-Valine + 2-Oxoglutarate <=> 3-Methyl-2-oxobutanoic acid + L-Glutamate (R01214, EC 2.6.1.42). Catalysed by branched-chain amino acid aminotransferase: ilvE (CIB50_0002149).
Step 2: 3-Methyl-2-oxobutanoic acid => 2-Dehydropantoate. 5,10-Methylenetetrahydrofolate + 3-Methyl-2-oxobutanoic acid + H2O <=> Tetrahydrofolate + 2-Dehydropantoate (R01226, EC 2.1.2.11). Catalysed by 3-methyl-2-oxobutanoate hydroxymethyltransferase: panB (CIB50_0002086).
Step 3: 2-Dehydropantoate => (R)-Pantoate. Reaction R02472. No gene is listed for this step.
Step 4: New starting compound: L-Aspartate => beta-Alanine. L-Aspartate <=> beta-Alanine + CO2 (R00489, EC 4.1.1.11). Catalysed by aspartate 1-decarboxylase: panD2 (CIB50_0000322).
Step 5: (R)-Pantoate + beta-Alanine => Pantothenate. ATP + (R)-Pantoate + beta-Alanine <=> AMP + Diphosphate + Pantothenate (R02473, EC 6.3.2.1). Catalysed by pantoate--beta-alanine ligase: panC (CIB50_0001167).

[Reaction sequence 14 (genes listed for only part of it)]
Step 1: Tetrahydrofolate => 5,10-Methylenetetrahydrofolate. 5,10-Methylenetetrahydrofolate + Glycine + H2O <=> Tetrahydrofolate + L-Serine (R00945, EC 2.1.2.1). Catalysed by glycine hydroxymethyltransferase: glyA1 (CIB50_0001296).
Step 2: 5,10-Methylenetetrahydrofolate <=> 5,10-Methenyltetrahydrofolate. 5,10-Methylenetetrahydrofolate + NADP+ <=> 5,10-Methenyltetrahydrofolate + NADPH (R01220, EC 1.5.1.5). Catalysed by methylenetetrahydrofolate dehydrogenase (NADP+) / methenyltetrahydrofolate cyclohydrolase: folD (CIB50_0001297).
Step 3: 5,10-Methenyltetrahydrofolate <=> 10-Formyltetrahydrofolate. 5,10-Methenyltetrahydrofolate + H2O <=> 10-Formyltetrahydrofolate + H+ (R01655, EC 3.5.4.9). Catalysed by methylenetetrahydrofolate dehydrogenase (NADP+) / methenyltetrahydrofolate cyclohydrolase: folD.
Step 4: 10-Formyltetrahydrofolate => Tetrahydrofolate. Reaction R00943. No gene is listed for this step.

[Further reactions]
  Malonyl-[acp] methyl ester => 3-Ketoglutaryl-[acp] methyl ester. Malonyl-[acp] methyl ester + Malonyl-[acyl-carrier protein] <=> 3-Ketoglutaryl-[acp] methyl ester + CO2 + Acyl-carrier protein (R10115, EC 2.3.1.179). Catalysed by 3-oxoacyl-[acyl-carrier-protein] synthase II: fabF (CIB50_0002098).
  3-Ketoglutaryl-[acp] methyl ester => 3-Hydroxyglutaryl-[acp] methyl ester. 3-Ketoglutaryl-[acp] methyl ester + NADPH + H+ <=> 3-Hydroxyglutaryl-[acp] methyl ester + NADP+ (R10116, EC 1.1.1.100). Catalysed by 3-oxoacyl-[acyl-carrier protein] reductase: fabG_1 (CIB50_0000539), fabG_3 (CIB50_0001418), CIB50_0001887, fabG1 (CIB50_0001888).
  Glutaryl-[acp] methyl ester => 3-Ketopimeloyl-[acp] methyl ester. Glutaryl-[acp] methyl ester + Malonyl-[acyl-carrier protein] <=> 3-Ketopimeloyl-[acp] methyl ester + CO2 + Acyl-carrier protein (R10119, EC 2.3.1.179). Catalysed by 3-oxoacyl-[acyl-carrier-protein] synthase II: fabF.
  3-Ketopimeloyl-[acp] methyl ester => 3-Hydroxypimeloyl-[acp] methyl ester. 3-Ketopimeloyl-[acp] methyl ester + NADPH + H+ <=> 3-Hydroxypimeloyl-[acp] methyl ester + NADP+ (R10120, EC 1.1.1.100). Catalysed by 3-oxoacyl-[acyl-carrier protein] reductase: fabG_1, fabG_3, CIB50_0001887, fabG1.
  GTP => 2,5-Diamino-6-(5-phospho-D-ribosylamino)pyrimidin-4(3H)-one. GTP + 4 H2O <=> Formate + 2,5-Diamino-6-(5-phospho-D-ribosylamino)pyrimidin-4(3H)-one + 2 Orthophosphate (R00425, EC 3.5.4.25). Catalysed by GTP cyclohydrolase II: ribBA_1 (CIB50_0001961).
  2,5-Diamino-6-(5-phospho-D-ribosylamino)pyrimidin-4(3H)-one => 5-Amino-6-(5'-phosphoribosylamino)uracil. 2,5-Diamino-6-(5-phospho-D-ribosylamino)pyrimidin-4(3H)-one + H2O <=> 5-Amino-6-(5'-phosphoribosylamino)uracil + Ammonia (R03459, EC 3.5.4.26). Catalysed by diaminohydroxyphosphoribosylaminopyrimidine deaminase / 5-amino-6-(5-phosphoribosylamino)uracil reductase: ribD (CIB50_0001963).
  5-Amino-6-(5'-phosphoribosylamino)uracil => 5-Amino-6-(5'-phospho-D-ribitylamino)uracil. 5-Amino-6-(5'-phospho-D-ribitylamino)uracil + NADP+ <=> 5-Amino-6-(5'-phosphoribosylamino)uracil + NADPH + H+ (R03458, EC 1.1.1.193). Catalysed by diaminohydroxyphosphoribosylaminopyrimidine deaminase / 5-amino-6-(5-phosphoribosylamino)uracil reductase: ribD.
  D-Ribulose 5-phosphate => L-3,4-Dihydroxybutan-2-one 4-phosphate. D-Ribulose 5-phosphate <=> L-3,4-Dihydroxybutan-2-one 4-phosphate + Formate (R07281, EC 4.1.99.12). Catalysed by 3,4-dihydroxy 2-butanone 4-phosphate synthase: ribBA_2 (CIB50_0001962).
  5-Amino-6-(1-D-ribitylamino)uracil + L-3,4-Dihydroxybutan-2-one 4-phosphate => 6,7-Dimethyl-8-(D-ribityl)lumazine. 5-Amino-6-(1-D-ribitylamino)uracil + L-3,4-Dihydroxybutan-2-one 4-phosphate <=> 6,7-Dimethyl-8-(D-ribityl)lumazine + 2 H2O + Orthophosphate (R04457, EC 2.5.1.78). Catalysed by 6,7-dimethyl-8-ribityllumazine synthase: ribH (CIB50_0001960).
  Riboflavin => FMN. ATP + Riboflavin <=> ADP + FMN (R00549, EC 2.7.1.26). Catalysed by riboflavin kinase / FMN adenylyltransferase: ribF (CIB50_0001498).
  FMN => FAD. ATP + FMN <=> Diphosphate + FAD (R00161, EC 2.7.7.2). Catalysed by riboflavin kinase / FMN adenylyltransferase: ribF.
  2-Methoxy-6-all-trans-polyprenyl-1,4-benzoquinol => 5-Methoxy-2-methyl-3-(all-trans-polyprenyl)benzene-1,4-diol. S-Adenosyl-L-methionine + 2-Methoxy-6-all-trans-polyprenyl-1,4-benzoquinol <=> S-Adenosyl-L-homocysteine + 5-Methoxy-2-methyl-3-(all-trans-polyprenyl)benzene-1,4-diol (R09737, EC 2.1.1.201). Catalysed by demethylmenaquinone methyltransferase / 2-methoxy-6-polyprenyl-1,4-benzoquinol methylase: menG.
  D-Fructose 6-phosphate => D-Mannose 6-phosphate. D-Mannose 6-phosphate <=> D-Fructose 6-phosphate (R00772, EC 5.3.1.8). Catalysed by mannose-6-phosphate isomerase: manA (CIB50_0000366).
  7,8-Dihydroneopterin => 6-(Hydroxymethyl)-7,8-dihydropterin. 7,8-Dihydroneopterin <=> Glycolaldehyde + 6-(Hydroxymethyl)-7,8-dihydropterin (R03504, EC 4.1.2.25). Catalysed by 7,8-dihydroneopterin aldolase/epimerase/oxygenase: folB (CIB50_0001161).
  6-(Hydroxymethyl)-7,8-dihydropterin => Dihydropteroate. 6-(Hydroxymethyl)-7,8-dihydropterin + 4-Aminobenzoate <=> Dihydropteroate + H2O (R03066, EC 2.5.1.15). Catalysed by dihydropteroate synthase: folP1 (CIB50_0001160).
  6-Hydroxymethyl-7,8-dihydropterin diphosphate => Dihydropteroate. 6-Hydroxymethyl-7,8-dihydropterin diphosphate + 4-Aminobenzoate <=> Diphosphate + Dihydropteroate (R03067, EC 2.5.1.15). Catalysed by dihydropteroate synthase: folP1.
  Dihydropteroate => Dihydrofolate. ATP + Dihydropteroate + L-Glutamate <=> ADP + Orthophosphate + Dihydrofolate (R02237, EC 6.3.2.12, 6.3.2.17). Catalysed by dihydrofolate synthase / folylpolyglutamate synthase: folC (CIB50_0002038).
  Dihydrofolate <=> Tetrahydrofolate. Tetrahydrofolate + NAD+ <=> Dihydrofolate + NADH + H+ (R00936, EC 1.5.1.3). Catalysed by dihydrofolate reductase: folA (CIB50_0000121).
  Dihydrofolate <=> Tetrahydrofolate. Tetrahydrofolate + NADP+ <=> Dihydrofolate + NADPH + H+ (R00939, EC 1.5.1.3). Catalysed by dihydrofolate reductase: folA.
  D-Glucose 1-phosphate => UDP-glucose. UTP + D-Glucose 1-phosphate <=> Diphosphate + UDP-glucose (R00289, EC 2.7.7.9). Catalysed by UTP--glucose-1-phosphate uridylyltransferase: gtaB (CIB50_0002470).
  UDP-glucose => UDP-glucuronate. UDP-glucose + H2O + 2 NAD+ <=> UDP-glucuronate + 2 NADH + 2 H+ (R00286, EC 1.1.1.22). Catalysed by UDPglucose 6-dehydrogenase: rkpK (CIB50_0001862).
  2-Oxo-3-hydroxy-4-phosphobutanoate <=> O-Phospho-4-hydroxy-L-threonine. O-Phospho-4-hydroxy-L-threonine + 2-Oxoglutarate <=> 2-Oxo-3-hydroxy-4-phosphobutanoate + L-Glutamate (R05085, EC 2.6.1.52). Catalysed by phosphoserine aminotransferase: serC (CIB50_0001267).
  GTP => (8S)-3',8-Cyclo-7,8-dihydroguanosine 5'-triphosphate. GTP + S-Adenosyl-L-methionine + Reduced acceptor <=> (8S)-3',8-Cyclo-7,8-dihydroguanosine 5'-triphosphate + 5'-Deoxyadenosine + L-Methionine + Acceptor (R09394, EC 4.1.99.22). Catalysed by GTP 3',8-cyclase: moaA (CIB50_0000098).
  (8S)-3',8-Cyclo-7,8-dihydroguanosine 5'-triphosphate => Precursor Z. (8S)-3',8-Cyclo-7,8-dihydroguanosine 5'-triphosphate + H2O <=> Precursor Z + Diphosphate (R11372, EC 4.6.1.17). Catalysed by cyclic pyranopterin monophosphate synthase: moaC2 (CIB50_0000096).
  Adenylated molybdopterin => Molybdoenzyme molybdenum cofactor. Adenylated molybdopterin + Molybdate <=> Molybdoenzyme molybdenum cofactor + AMP + H2O (R09735, EC 2.10.1.1). Catalysed by molybdopterin molybdotransferase: moaE2_2 (CIB50_0000097), moeA_1 (CIB50_0000100), moeA_2 (CIB50_0001048).
  8-Amino-7-(carboxyamino)nonanoate => Dethiobiotin. 8-Amino-7-(carboxyamino)nonanoate + ATP <=> Dethiobiotin + ADP + Orthophosphate (R12934, EC 6.3.3.3). Catalysed by dethiobiotin synthetase: bioD.
  Dihydrolipoylprotein => Enzyme N6-(dihydrolipoyl)lysine. Dihydrolipoylprotein + Lipoyl-carrier protein E2 <=> Glycine cleavage system H + Enzyme N6-(dihydrolipoyl)lysine (R12432, EC 2.3.1.204). Catalysed by lipoyl-[GcvH]:protein N-lipoyltransferase: CIB50_0001727.
  D-Ribose 5-phosphate + D-Glyceraldehyde 3-phosphate + L-Glutamine => Pyridoxal phosphate. D-Ribose 5-phosphate + D-Glyceraldehyde 3-phosphate + L-Glutamine <=> Pyridoxal phosphate + L-Glutamate + 3 H2O + Orthophosphate (R10089, EC 4.3.3.6). Catalysed by pyridoxal 5'-phosphate synthase pdxS subunit: pdxS (CIB50_0000600); pyridoxal 5'-phosphate synthase pdxT subunit: pdxT (CIB50_0000601).
  Chorismate => 4-Amino-4-deoxychorismate. Chorismate + L-Glutamine <=> 4-Amino-4-deoxychorismate + L-Glutamate (R01716, EC 2.6.1.85). Catalysed by para-aminobenzoate synthetase component II: trpG (CIB50_0000973); para-aminobenzoate synthetase / 4-amino-4-deoxychorismate lyase: pabB (CIB50_0000747).
  4-Amino-4-deoxychorismate => 4-Aminobenzoate. 4-Amino-4-deoxychorismate <=> 4-Aminobenzoate + Pyruvate (R05553, EC 4.1.3.38). Catalysed by 4-amino-4-deoxychorismate lyase: dat (CIB50_0000307); para-aminobenzoate synthetase / 4-amino-4-deoxychorismate lyase: pabB.
  Phylloquinone => Phylloquinol. Phylloquinone + NADH + H+ <=> Phylloquinol + NAD+ (R03816, EC 1.6.5.2). Catalysed by NAD(P)H dehydrogenase (quinone): qorB (CIB50_0001979).
  Heme => Heme O. Heme + H2O + trans,trans-Farnesyl diphosphate <=> Heme O + Diphosphate (R07411, EC 2.5.1.141). Catalysed by heme o synthase: ctaB (CIB50_0001908).
  Heme O => Heme A. Heme O + H2O + 2 Acceptor <=> Heme A + 2 Reduced acceptor (R07412, EC 1.17.99.9). Catalysed by heme a synthase: ctaA (CIB50_0001906).
  GTP => 7,8-Dihydroneopterin 3'-triphosphate. GTP + H2O <=> 7,8-Dihydroneopterin 3'-triphosphate + Formate (R00424, EC 3.5.4.16). Catalysed by GTP cyclohydrolase IA: folE (CIB50_0001159).
  4-Methyl-5-(2-phosphooxyethyl)thiazole + 4-Amino-5-hydroxymethyl-2-methylpyrimidine diphosphate => Thiamin monophosphate. 4-Amino-5-hydroxymethyl-2-methylpyrimidine diphosphate + 4-Methyl-5-(2-phosphooxyethyl)thiazole <=> Diphosphate + Thiamin monophosphate (R03223, EC 2.5.1.3). Catalysed by thiamine-phosphate pyrophosphorylase: thiE.
  Menaquinone => Menaquinol. Menaquinone + H+ + NADH <=> Menaquinol + NAD+ (R02964, EC 1.6.5.2). Catalysed by NAD(P)H dehydrogenase (quinone): qorB.
  NAD+ => NADP+. ATP + NAD+ <=> ADP + NADP+ (R00104, EC 2.7.1.23). Catalysed by NAD+ kinase: ppnK (CIB50_0001563).
  Dihydrofolate <=> Folate. Dihydrofolate + NAD+ <=> Folate + NADH + H+ (R02235, EC 1.5.1.3). Catalysed by dihydrofolate reductase: folA.
  Folate => Tetrahydrofolate. Tetrahydrofolate + 2 NAD+ <=> Folate + 2 NADH + 2 H+ (R00937, EC 1.5.1.3). Catalysed by dihydrofolate reductase: folA.
  Tetrahydrofolate <=> THF-L-glutamate. ATP + Tetrahydrofolate + L-Glutamate <=> ADP + Orthophosphate + THF-L-glutamate (R00942, EC 6.3.2.17). Catalysed by dihydrofolate synthase / folylpolyglutamate synthase: folC.
  Folate => Tetrahydrofolate. Tetrahydrofolate + 2 NADP+ <=> Folate + 2 NADPH + 2 H+ (R00940, EC 1.5.1.3). Catalysed by dihydrofolate reductase: folA.
  Dihydrofolate <=> Folate. Dihydrofolate + NADP+ <=> Folate + NADPH + H+ (R02236, EC 1.5.1.3). Catalysed by dihydrofolate reductase: folA.
  4-Amino-5-hydroxymethyl-2-methylpyrimidine => 4-Amino-2-methyl-5-(phosphooxymethyl)pyrimidine. ATP + 4-Amino-5-hydroxymethyl-2-methylpyrimidine <=> ADP + 4-Amino-2-methyl-5-(phosphooxymethyl)pyrimidine (R03471, EC 2.7.1.49). Catalysed by hydroxymethylpyrimidine/phosphomethylpyrimidine kinase: thiD.
  Enzyme N6-(dihydrolipoyl)lysine <=> Enzyme N6-(lipoyl)lysine. Enzyme N6-(dihydrolipoyl)lysine + NAD+ <=> Enzyme N6-(lipoyl)lysine + NADH + H+ (R07618, EC 1.8.1.4). Catalysed by dihydrolipoyl dehydrogenase: pdhD (CIB50_0001685).
  Pyridoxal <=> Pyridoxal phosphate. ATP + Pyridoxal <=> ADP + Pyridoxal phosphate (R00174, EC 2.7.1.35). Catalysed by pyridoxine kinase: pdxK (CIB50_0000405).
  L-Methionine => S-Adenosyl-L-methionine. Orthophosphate + Diphosphate + S-Adenosyl-L-methionine <=> ATP + L-Methionine + H2O (R00177, EC 2.5.1.6). Catalysed by S-adenosylmethionine synthetase: metK (CIB50_0001803).
  Nicotinamide => Nicotinate. Nicotinamide + H2O <=> Nicotinate + Ammonia (R01268, EC 3.5.1.19). Catalysed by nicotinamidase/pyrazinamidase: pncA (CIB50_0002182).
  Nicotinate => Nicotinate D-ribonucleotide. Nicotinate D-ribonucleotide + Diphosphate + ADP + Orthophosphate <=> Nicotinate + 5-Phospho-alpha-D-ribose 1-diphosphate + ATP + H2O + H+ (R01724, EC 6.3.4.21). Catalysed by nicotinate phosphoribosyltransferase: pncB1 (CIB50_0002181).
  Pyridoxine <=> Pyridoxine phosphate. ATP + Pyridoxine <=> ADP + Pyridoxine phosphate (R01909, EC 2.7.1.35). Catalysed by pyridoxine kinase: pdxK.
  L-Cysteine => [Enzyme]-S-sulfanylcysteine. [Enzyme]-cysteine + L-Cysteine <=> [Enzyme]-S-sulfanylcysteine + L-Alanine (R07460, EC 2.8.1.7). Catalysed by cysteine desulfurase: iscS_1 (CIB50_0000647), iscS_2 (CIB50_0002280).
  Octanoic acid => [Lipoyl-carrier protein E2]-N6-octanoyl-L-lysine. ATP + Octanoic acid + Lipoyl-carrier protein E2 <=> [Lipoyl-carrier protein E2]-N6-octanoyl-L-lysine + AMP + Diphosphate (R12429, EC 6.3.1.20). Catalysed by lipoate---protein ligase: CIB50_0001876.
  7,8-Dihydrobiopterin => Tetrahydrobiopterin. Tetrahydrobiopterin + NADP+ <=> 7,8-Dihydrobiopterin + NADPH + H+ (R11765, EC 1.5.1.3). Catalysed by dihydrofolate reductase: folA.
  THF-polyglutamate <=> THF-polyglutamate. ATP + THF-polyglutamate(n) + L-Glutamate <=> ADP + Orthophosphate + THF-polyglutamate(n+1) (R04241, EC 6.3.2.17). Catalysed by dihydrofolate synthase / folylpolyglutamate synthase: folC.

[Other genes on the map]
  folK (CIB50_0001162): 2-amino-4-hydroxy-6-hydroxymethyldihydropteridine pyrophosphokinase [K00950; EC 2.7.6.3]

The pathway described above: Biosynthesis of cofactors - Kocuria varians
KEGG pathway kvr01240
Class: Pathway map

[Modules complete in this genome]
  Adenine ribonucleotide biosynthesis, IMP => ADP,ATP (M00049)
  Pyrimidine ribonucleotide biosynthesis, UMP => UDP/UTP,CDP/CTP (M00052)
  NAD biosynthesis, aspartate => quinolinate => NAD (M00115)
  Coenzyme A biosynthesis, pantothenate => CoA (M00120)
  Biotin biosynthesis, pimeloyl-ACP/CoA => biotin (M00123)
  Siroheme biosynthesis, glutamyl-tRNA => siroheme (M00846)
  Lipoic acid biosynthesis, plants and bacteria, octanoyl-ACP => dihydrolipoyl-E2/H (M00881)
  Pyridoxal phosphate biosynthesis, R5P + glyceraldehyde-3P + glutamine => pyridoxal-P (M00916)
